universal_model_io (krotlkpt/D_glgC_FBA): Exchange/demand reaction
Organism: an organism or community that the file does not name
3 reactions.
The model file names no subsystems; reactions are grouped by the subsystem or pathway that their identifiers have in BiGG, VMH, KEGG or MetaCyc, so a group may be only a fragment of its pathway.

1. Alkaline Ceramidase 2 (Acer2) Or Alkaline Ceramidase 3 (Acer3)
   Ceramide (homo sapiens) + H2O → Rtotal c + Sphingosine cytosol  (Golgi apparatus)

2. Transport of Myo-Inositol 1-Phosphate, Proton Symport
   H+ [extracellular space] + 1D-myo-Inositol 1-phosphate [extracellular space] → H+ [cytosol] + 1D-myo-Inositol 1-phosphate [cytosol]

3. Alkaline Ceramidase 1 (Acer1) Or Alkaline Ceramidase 3 (Acer3)
   Dihydroceramide (homo sapiens) + H2O → Rtotal c + Sphinganine C18H40NO2  (endoplasmic reticulum)